AGORA2 Eggerthella sp YY7918: Pentose and glucuronate interconversions
Organism: Eggerthella sp YY7918
3 reactions and 4 genes.

- L-arabinitol + NADP+ ⇌ L-arabinose + H+ + NADPH in the cytosol. L-arabinitol:NADP oxidoreductase (EC 1.1.1.21), encoded by 502558.6.peg.1267.
- L-Ribulose 5-phosphate ⇌ L-Xylulose 5-phosphate in the cytosol. L-ribulose-5-phosphate 3-epimerase (EC 5.1.3.22, 5.-.-.-), encoded by 502558.4.1638_38.peg.
- H2O + 2 NAD+ + UDPglucose ⇌ 3 H+ + 2 NADH + UDP-D-glucuronate in the cytosol. UDPglucoseNAD+ oxidoreductase (EC 1.1.1.22), encoded by 502558.6.peg.1570 or 502558.6.peg.657.

Genes: 502558.6.peg.1267, 502558.4.1638_38.peg, 502558.6.peg.1570, 502558.6.peg.657